One subsystem of KBase model GCF_000328765.2, a genome-scale metabolic model of Tepidanaerobacter acetatoxydans Re1: 13 reactions and 5 genes.
The model file names no subsystems; reactions are grouped by the subsystem or pathway that their identifiers have in BiGG, VMH, KEGG or MetaCyc, so a group may be only a fragment of its pathway.

reaction | equation | compartment | EC | gene rule | PMID
chorismate:L-glutamine aminotransferase | L-Glutamine + Chorismate ⇌ L-Glutamate + ADC | cytosol | 2.6.1.85 | TEPIRE1_RS08125 | -
7,8-dihydropteroate:L-glutamate ligase (ADP-forming) | ATP + L-Glutamate + Dihydropteroate → ADP + Phosphate + H+ + Dihydrofolate | cytosol | 6.3.2.12, 6.3.2.17 | TEPIRE1_RS07500 | -
Tetrahydrofolate:L-glutamate gamma-ligase (ADP-forming) | ATP + L-Glutamate + Tetrahydrofolate → ADP + Phosphate + H+ + THF-L-glutamate | cytosol | 6.3.2.17 | TEPIRE1_RS07500 | -
4-amino-4-deoxychorismate pyruvate-lyase | ADC → Pyruvate + H+ + ABEE | cytosol | 4.1.3.38 | - | -
2-amino-4-hydroxy-6-hydroxymethyl-7,8-dihydropteridine-diphosphate:4-aminobenzoate 2-amino-4-hydroxydihydropteridine-6-methenyltransferase | ABEE + 2-Amino-4-hydroxy-6-hydroxymethyl-7-8-dihydropteridinediphosphate → PPi + H+ + Dihydropteroate | cytosol | 2.5.1.15 | TEPIRE1_RS11235 | -
2-amino-4-hydroxy-6-hydroxymethyl-7,8-dihydropteridine:4-aminobenzoate 2-amino-4-hydroxydihydropteridine-6-methenyltransferase | ABEE + 6-hydroxymethyl dihydropterin ⇌ H2O + Dihydropteroate | cytosol | 2.5.1.15 | TEPIRE1_RS11235 | -
GTP 8,9-hydrolase | H2O + GTP → Formamidopyrimidine nucleoside triphosphate | cytosol | 3.5.4.16 | TEPIRE1_RS11230 | -
formamidopyrimidine nucleoside triphosphate amidohydrolase | H2O + Formamidopyrimidine nucleoside triphosphate ⇌ Formate + H+ + 2,5-Diaminopyrimidine nucleoside triphosphate | cytosol | 3.5.4.16 | TEPIRE1_RS11230 | -
2,5-Diaminopyrimidine nucleoside triphosphate mutase | 2,5-Diaminopyrimidine nucleoside triphosphate ⇌ 2,5-Diamino-6-(5'-triphosphoryl-3',4'-trihydroxy-2'-oxopentyl)- amino-4-oxopyrimidine | cytosol | 3.5.4.16 | TEPIRE1_RS11230 | -
2-Amino-4-hydroxy-6-(erythro-1,2,3-trihydroxypropyl) dihydropteridine triphosphate hydrolase | 2,5-Diamino-6-(5'-triphosphoryl-3',4'-trihydroxy-2'-oxopentyl)- amino-4-oxopyrimidine → H2O + 7,8-Dihydroneopterin 3'-triphosphate | cytosol | 3.5.4.16 | TEPIRE1_RS11230 | -
2-Amino-4-hydroxy-6-(erythro-1,2,3-trihydroxypropyl) dihydropteridine triphosphate phosphohydrolase (alkaline optimum) | 3 H2O + 7,8-Dihydroneopterin 3'-triphosphate → 3 Phosphate + 3 H+ + Dihydroneopterin | cytosol | 3.1.3.1 | - | -
2-amino-4-hydroxy-6-(D-erythro-1,2,3-trihydroxypropyl)-7,8-dihydropteridine glycolaldehyde-lyase | Dihydroneopterin → Glycolaldehyde + 6-hydroxymethyl dihydropterin | cytosol | 4.1.2.25 | - | -
ATP:2-amino-4-hydroxy-6-hydroxymethyl-7,8-dihydropteridine 6'-pyrophosphotransferase | ATP + 6-hydroxymethyl dihydropterin ⇌ AMP + H+ + 2-Amino-4-hydroxy-6-hydroxymethyl-7-8-dihydropteridinediphosphate | cytosol | 2.7.6.3 | TEPIRE1_RS11240 | -

Genes: TEPIRE1_RS11235, TEPIRE1_RS11230, TEPIRE1_RS11240, TEPIRE1_RS08125, TEPIRE1_RS07500

Subsystem: Folate biosynthesis